One subsystem of iNovo_vanAB_2022 (GLBRC/iNovo), a genome-scale metabolic model of an organism or community that the file does not name: 8 reactions and 10 genes.
The model file names no subsystems; reactions are grouped by the subsystem or pathway that their identifiers have in BiGG, VMH, KEGG or MetaCyc, so a group may be only a fragment of its pathway.

reaction | equation | compartment | EC | gene rule | PMID
1-(5-phospho-D-ribosyl)-ATP:diphosphate phospho-alpha-D-ribosyl-transferase | 1-(5-Phospho-D-ribosyl)-ATP + Diphosphate ⇌ ATP + -Phospho-alpha-D-ribose 1-diphosphate | cytosol | - | SARO_RS13610 or SARO_RS14800 | -
L-histidinol-phosphate phosphohydrolase | L-Histidinol phosphate + H2O → L-histidinol + Orthophosphate | cytosol | - | not_added | -
5-Amino-2-oxopentanoate:2-oxoglutarate aminotransferase | L-Histidinol phosphate + 2-Oxoglutarate ⇌ 3-(Imidazol-4-yl)-2-oxopropyl phosphate + L-glutamate | cytosol | - | SARO_RS03470 | -
Phosphoribosyl-ATP pyrophosphohydrolase | 1-(5-Phospho-D-ribosyl)-ATP + H2O → Phosphoribosyl-AMP + Diphosphate | cytosol | - | SARO_RS05050 | -
1-(5-phospho-D-ribosyl)-AMP 1,6-hydrolase | Phosphoribosyl-AMP + H2O → 5-(5-Phospho-D-ribosylaminoformimino)-1-(5-phosphoribosyl)-imidazole-4-carboxamide | cytosol | - | SARO_RS10595 | -
N-(5'-phospho-D-ribosylformimino)-5-amino-1- (5''-phospho-D-ribosyl)-4-imidazolecarboxamide ketol-isomerase | 5-(5-Phospho-D-ribosylaminoformimino)-1-(5-phosphoribosyl)-imidazole-4-carboxamide → N-(5'-Phospho-D-1'-ribulosylformimino)-5-amino-1-(5''-phospho-D-ribosyl)-4-imidazolecarboxamide | cytosol | - | SARO_RS05040 | -
5-[(5-phospho-1-deoxy-D-ribulos-1-ylamino)methylideneamino]-1-(5-phospho-beta-D-ribosyl)imidazole-4-carboxamide D-erythro-1-(imidazol-4-yl)glycerol 3-phosphate-lyase | N-(5'-Phospho-D-1'-ribulosylformimino)-5-amino-1-(5''-phospho-D-ribosyl)-4-imidazolecarboxamide + L-glutamine → D-erythro-Imidazole-glycerol 3-phosphate + 1-(5'-Phosphoribosyl)-5-amino-4-imidazolecarboxamide + L-glutamate | cytosol | - | SARO_RS05045 or SARO_RS05030 | -
D-erythro-1-(Imidazol-4-yl)glycerol 3-phosphate hydro-lyase | D-erythro-Imidazole-glycerol 3-phosphate → 3-(Imidazol-4-yl)-2-oxopropyl phosphate + H2O | cytosol | - | SARO_RS05025 | -

Genes: SARO_RS13610, SARO_RS14800, not_added, SARO_RS03470, SARO_RS05025, SARO_RS05050, SARO_RS10595, SARO_RS05045, SARO_RS05030, SARO_RS05040

Subsystem: Histidine metabolism